Biosynthesis of various plant secondary metabolites - Campylobacter lari subsp. concheus LMG 11760
KEGG pathway cll00999
Organism: Campylobacter lari subsp. concheus LMG 11760 (Prokaryotes > Bacteria > Campylobacterota > Campylobacter)
Projected from a reference pathway through KEGG orthologs, so not all of it need apply to this organism.
Only part of this genome's gene assignments is listed here.
Class: Metabolism > Biosynthesis of other secondary metabolites

Reactions:
- L-Methionine => S-Adenosyl-L-methionine. Orthophosphate + Diphosphate + S-Adenosyl-L-methionine <=> ATP + L-Methionine + H2O (R00177, EC 2.5.1.6). Catalysed by S-adenosylmethionine synthetase: metK (CONCH_1005).
- 3-Dehydroshikimate => 3,5-Dehydroshikimate. 3-Dehydroshikimate + NADP+ <=> 3,5-Dehydroshikimate + NADPH + H+ (R12885, EC 1.1.1.25). Catalysed by shikimate dehydrogenase: aroE (CONCH_0498).
